Transport, Outer Membrane in an organism or community that the file does not name
Subsystem of iAF987 (lolmomarchal/BMI_206_project), a genome-scale metabolic model of an organism or community that the file does not name. It holds 22 reactions and 3 genes.
The model file names no subsystems; reactions are grouped by the subsystem or pathway that their identifiers have in BiGG, VMH, KEGG or MetaCyc, so a group may be only a fragment of its pathway.

- 2-oxobutanoate [extra-organism] <=> 2-oxobutanoate [periplasm]. 2-oxobutanoate transport via diffusion (extracellular to periplasm), encoded by Gmet_1832 or Gmet_2727.
- 4-hydroxybenzaldehyde [extra-organism] <=> 4-hydroxybenzaldehyde [periplasm]. 4-hydroxybenzaldehyde transport via diffusion (extracellular to periplasm), encoded by Gmet_1832 or Gmet_2727.
- 4-hydroxybenzoate [extra-organism] <=> 4-hydroxybenzoate [periplasm]. 4-Hydroxybenzoate transport (extracellular), encoded by Gmet_1832 or Gmet_2727.
- arsenate(3-) [extra-organism] <=> arsenate(3-) [periplasm]. Arsenate transporter (extracellular to periplasm), encoded by Gmet_1832 or Gmet_2727.
- butan-1-ol [extra-organism] <=> butan-1-ol [periplasm]. butanol transport via diffusion (extracellular to periplasm), encoded by Gmet_1832 or Gmet_2727.
- benzyl alcohol [periplasm] <=> benzyl alcohol [extra-organism]. benzyl alcohol transport via diffusion (extraorganism to periplasm), encoded by Gmet_1832 or Gmet_2727.
- benzaldehyde [periplasm] <=> benzaldehyde [extra-organism]. Benzaldehyde transport via diffusion (Extra-organism to periplasm), encoded by Gmet_1832 or Gmet_2727.
- benzoate [extra-organism] <=> benzoate [periplasm]. Benzoate transport via diffusion (extracellular to periplasm), encoded by Gmet_1832 or Gmet_2727.
- chromate(2-) [extra-organism] <=> chromate(2-) [periplasm]. cromate transport via diffusion (extracellular to periplasm), encoded by Gmet_1832 or Gmet_2727.
- dodecanoate [extra-organism] => dodecanoate [periplasm]. Fatty acid (dodecanoate) transport via facilitated irreversible diffusion (extracellular to periplasm), encoded by Gmet_1535.
- guanine [extra-organism] <=> guanine [periplasm]. Guanine transport via diffusion (extracellular to periplasm), encoded by Gmet_1832 or Gmet_2727.
- hexadecanoate [extra-organism] => hexadecanoate [periplasm]. Hexadecanoate transport via facilitated irreversible diffusion (extracellular to periplasm), encoded by Gmet_1535.
- palmitoleate [extra-organism] => palmitoleate [periplasm]. Hexadecenoate transport via facilitated irreversible diffusion (extracellular to periplasm), encoded by Gmet_1535.
- L-cysteate(1-) [extra-organism] <=> L-cysteate(1-) [periplasm]. L-cysteate transport via ABC system  (extracellular to periplasm), encoded by Gmet_1832 or Gmet_2727.
- octadecanoate [extra-organism] => octadecanoate [periplasm]. Octadecanoate transport via facilitated irreversible diffusion (extracellular to periplasm), encoded by Gmet_1535.
- oleate [extra-organism] => oleate [periplasm]. Octadecenoate (n-C18:1) transport via facilitated irreversible diffusion (extracellular to periplasm), encoded by Gmet_1535.
- oxalate(2-) [extra-organism] <=> oxalate(2-) [periplasm]. Oxalate:Formate antiporter (extracellular to periplasm), encoded by Gmet_1832 or Gmet_2727.
- propan-1-ol [extra-organism] <=> propan-1-ol [periplasm]. propanol transport via diffusion (extracellular to periplasm), encoded by Gmet_1832 or Gmet_2727.
- valerate [extra-organism] <=> valerate [periplasm]. pentanoate transport via diffusion (extracellular to periplasm), encoded by Gmet_1832 or Gmet_2727.
- toluene [extra-organism] <=> toluene [periplasm]. toluene  outer membrane porin transport, encoded by Gmet_1832 or Gmet_2727.
- tetradecanoate [extra-organism] => tetradecanoate [periplasm]. Tetradecanoate transport via facilitated irreversible diffusion (extracellular to periplasm), encoded by Gmet_1535.
- myristoleate [extra-organism] => myristoleate [periplasm]. Tetradecenoate transport via facilitated irreversible diffusion (extracellular to periplasm), encoded by Gmet_1535.

Genes: Gmet_1832, Gmet_2727, Gmet_1535